One subsystem of 888746.3 (emmamglass/ProbioticsAndWomensHealth), a genome-scale metabolic model of Streptococcus peroris ATCC 700780: 15 reactions and 19 genes.
The model file names no subsystems; reactions are grouped by the subsystem or pathway that their identifiers have in BiGG, VMH, KEGG or MetaCyc, so a group may be only a fragment of its pathway.
The model names genes by KEGG entries, such as smb:smi_0774. These are probably homologs, not this organism's own genes.

reaction | equation | compartment | EC | gene rule | PMID
ATP:L-homoserine O-phosphotransferase | ATP + L-Homoserine -> O-Phospho-L-homoserine + ADP + H+ | cytosol | 2.7.1.39 | smb:smi_0774 | -
O-Phospho-L-homoserine phospho-lyase (adding water) | H2O + O-Phospho-L-homoserine -> Phosphate + L-Threonine | cytosol | 4.2.3.1, 4.2.99.2 | stra:ATM98_07515 | -
L-serine dehydratase | L-Threonine -> NH3 + 2-Oxobutyrate | cytosol | 4.3.1.19 | stv:V470_08255 | -
L-O-Phosphoserine phosphohydrolase | phosphoserine + H2O -> Phosphate + L-Serine | cytosol | 3.1.3.3 | sor:SOR_0965 or obj:EIO64_02585 | -
L-Serine Ammonia-Lyase | L-Serine -> NH3 + Pyruvate | cytosol | 4.2.1.13, 4.3.1.17, 4.3.1.19 | stv:V470_09340 or stv:V470_08255 or sgw:D7D53_09545 | -
Tryptophan Synthase | L-Serine + Indoleglycerol phosphate <-> H2O + L-Tryptophan + Glyceraldehyde3-phosphate | cytosol | 4.2.1.20 | sjj:SPJ_1719 or stv:V470_02125 | -
5,10-Methylenetetrahydrofolate:glycine hydroxymethyltransferase | L-Serine + Tetrahydrofolate <-> H2O + Glycine + 5-10-Methylenetetrahydrofolate | cytosol | 2.1.2.1 | fnc:HMPREF0946_01282 | -
dihydrolipoylprotein:NAD+ oxidoreductase | Dihydrolipolprotein + NAD <-> Lipoylprotein + NADH + H+ | cytosol | 1.8.1.4 | soi:I872_04520 | -
R09800 | Ectoine + H2O <-> (2S)-2-acetamido-4-aminobutanoate | cytosol | 3.5.4.44 | palg:HFP57_02005 or bkw:BkAM31D_11445 | -
N2-acetyl-L-2,4-diaminobutanoate amidohydrolase | (2S)-2-acetamido-4-aminobutanoate + H2O <-> Acetate + L-2,4-Diaminobutyrate | cytosol | 3.5.1.-, 3.5.1.125 | daa:AKL17_0185 | -
L-2,4-diaminobutyrate acetyltransferase | Acetyl-CoA + L-2,4-Diaminobutyrate -> N-gamma-Acetyldiaminobutyrate + CoA + H+ | cytosol | 2.3.1.178 | pbs:Plabr_3300 | -
Aspartate Kinase | ATP + L-Aspartate <-> ADP + 4-Phospho-L-aspartate | cytosol | 2.7.2.4 | sgw:D7D53_00840 | -
Aspartate-Semialdehyde Dehydrogenase | 4-Phospho-L-aspartate + NADPH + H+ <-> L-Aspartate4-semialdehyde + NADP + Phosphate | cytosol | 1.2.1.11 | kci:CKCE_0405 or scf:Spaf_1077 | -
Homoserine Dehydrogenase | NAD + L-Homoserine <-> NADH + H+ + L-Aspartate4-semialdehyde | cytosol | 1.1.1.3 | sor:SOR_0767 | -
Homoserine Dehydrogenase | NADP + L-Homoserine <-> NADPH + H+ + L-Aspartate4-semialdehyde | cytosol | 1.1.1.3 | sor:SOR_0767 | -

Subsystem: Glycine, serine and threonine metabolism